A KEGG organism pathway
Organism: Xylophilus rhododendri (Prokaryotes > Bacteria > Betaproteobacteria > Xylophilus) (part 1 of 2)
Projected from a reference pathway through KEGG orthologs, so not all of it need apply to this organism.

[Reaction sequence 1]
(1) 5-Phospho-alpha-D-ribose 1-diphosphate <=> 1-(5-Phospho-D-ribosyl)-ATP. 1-(5-Phospho-D-ribosyl)-ATP + Diphosphate <=> ATP + 5-Phospho-alpha-D-ribose 1-diphosphate (R01071, EC 2.4.2.17). Catalysed by ATP phosphoribosyltransferase: GT347_09465; ATP phosphoribosyltransferase regulatory subunit: GT347_24005.
(2) 1-(5-Phospho-D-ribosyl)-ATP <=> Phosphoribosyl-AMP. 1-(5-Phospho-D-ribosyl)-ATP + H2O <=> Phosphoribosyl-AMP + Diphosphate (R04035, EC 3.6.1.31). Catalysed by phosphoribosyl-ATP pyrophosphohydrolase: GT347_09420.
(3) Phosphoribosyl-AMP <=> 5-(5-Phospho-D-ribosylaminoformimino)-1-(5-phosphoribosyl)-imidazole-4-carboxamide. Phosphoribosyl-AMP + H2O <=> 5-(5-Phospho-D-ribosylaminoformimino)-1-(5-phosphoribosyl)-imidazole-4-carboxamide (R04037, EC 3.5.4.19). Catalysed by phosphoribosyl-AMP cyclohydrolase: hisI (GT347_09425).
(4) 5-(5-Phospho-D-ribosylaminoformimino)-1-(5-phosphoribosyl)-imidazole-4-carboxamide <=> N-(5'-Phospho-D-1'-ribulosylformimino)-5-amino-1-(5''-phospho-D-ribosyl)-4-imidazolecarboxamide (R04640, EC 5.3.1.16). Catalysed by phosphoribosylformimino-5-aminoimidazole carboxamide ribotide isomerase: hisA (GT347_09440).
(5) N-(5'-Phospho-D-1'-ribulosylformimino)-5-amino-1-(5''-phospho-D-ribosyl)-4-imidazolecarboxamide <=> D-erythro-1-(Imidazol-4-yl)glycerol 3-phosphate. N-(5'-Phospho-D-1'-ribulosylformimino)-5-amino-1-(5''-phospho-D-ribosyl)-4-imidazolecarboxamide + L-Glutamine <=> D-erythro-1-(Imidazol-4-yl)glycerol 3-phosphate + 1-(5'-Phosphoribosyl)-5-amino-4-imidazolecarboxamide + L-Glutamate (R04558, EC 4.3.2.10). Catalysed by imidazole glycerol-phosphate synthase subunit HisF: hisF (GT347_09430); imidazole glycerol-phosphate synthase subunit HisH: hisH (GT347_09445).
(6) D-erythro-1-(Imidazol-4-yl)glycerol 3-phosphate <=> 3-(Imidazol-4-yl)-2-oxopropyl phosphate. D-erythro-1-(Imidazol-4-yl)glycerol 3-phosphate <=> 3-(Imidazol-4-yl)-2-oxopropyl phosphate + H2O (R03457, EC 4.2.1.19). Catalysed by imidazoleglycerol-phosphate dehydratase: hisB (GT347_09450).
(7) 3-(Imidazol-4-yl)-2-oxopropyl phosphate <=> L-Histidinol phosphate. L-Histidinol phosphate + 2-Oxoglutarate <=> 3-(Imidazol-4-yl)-2-oxopropyl phosphate + L-Glutamate (R03243, EC 2.6.1.9). Catalysed by histidinol-phosphate aminotransferase: GT347_02995, GT347_09455.
(8) L-Histidinol phosphate <=> L-Histidinol. L-Histidinol phosphate + H2O <=> L-Histidinol + Orthophosphate (R03013, EC 3.1.3.15). Catalysed by histidinol-phosphatase: GT347_04815.
(9) L-Histidinol <=> L-Histidinal. L-Histidinol + NAD+ <=> L-Histidinal + NADH + H+ (R03012, EC 1.1.1.23). Catalysed by histidinol dehydrogenase: hisD (GT347_09460).
(10) L-Histidinal <=> L-Histidine. L-Histidinal + H2O + NAD+ <=> L-Histidine + NADH + H+ (R01163, EC 1.1.1.23). Catalysed by histidinol dehydrogenase: hisD.

[Reaction sequence 2]
(1) GTP <=> 2,5-Diamino-6-(5-phospho-D-ribosylamino)pyrimidin-4(3H)-one. GTP + 4 H2O <=> Formate + 2,5-Diamino-6-(5-phospho-D-ribosylamino)pyrimidin-4(3H)-one + 2 Orthophosphate (R00425, EC 3.5.4.25). Catalysed by 3,4-dihydroxy 2-butanone 4-phosphate synthase / GTP cyclohydrolase II: ribB (GT347_00640).
(2) 2,5-Diamino-6-(5-phospho-D-ribosylamino)pyrimidin-4(3H)-one <=> 5-Amino-6-(5'-phosphoribosylamino)uracil. 2,5-Diamino-6-(5-phospho-D-ribosylamino)pyrimidin-4(3H)-one + H2O <=> 5-Amino-6-(5'-phosphoribosylamino)uracil + Ammonia (R03459, EC 3.5.4.26). Catalysed by diaminohydroxyphosphoribosylaminopyrimidine deaminase / 5-amino-6-(5-phosphoribosylamino)uracil reductase: GT347_00630.
(3) 5-Amino-6-(5'-phosphoribosylamino)uracil <=> 5-Amino-6-(5'-phospho-D-ribitylamino)uracil. 5-Amino-6-(5'-phospho-D-ribitylamino)uracil + NADP+ <=> 5-Amino-6-(5'-phosphoribosylamino)uracil + NADPH + H+ (R03458, EC 1.1.1.193). Catalysed by diaminohydroxyphosphoribosylaminopyrimidine deaminase / 5-amino-6-(5-phosphoribosylamino)uracil reductase: GT347_00630.
(4) 5-Amino-6-(5'-phospho-D-ribitylamino)uracil <=> 5-Amino-6-(1-D-ribitylamino)uracil. 5-Amino-6-(5'-phospho-D-ribitylamino)uracil + H2O <=> 5-Amino-6-(1-D-ribitylamino)uracil + Orthophosphate (R07280, EC 3.1.3.104). Catalysed by FMN hydrolase / 5-amino-6-(5-phospho-D-ribitylamino)uracil phosphatase: GT347_00720.
(5) New starting compound: D-Ribulose 5-phosphate <=> L-3,4-Dihydroxybutan-2-one 4-phosphate. D-Ribulose 5-phosphate <=> L-3,4-Dihydroxybutan-2-one 4-phosphate + Formate (R07281, EC 4.1.99.12). Catalysed by 3,4-dihydroxy 2-butanone 4-phosphate synthase / GTP cyclohydrolase II: ribB.
(6) 5-Amino-6-(1-D-ribitylamino)uracil + L-3,4-Dihydroxybutan-2-one 4-phosphate <=> 6,7-Dimethyl-8-(D-ribityl)lumazine. 5-Amino-6-(1-D-ribitylamino)uracil + L-3,4-Dihydroxybutan-2-one 4-phosphate <=> 6,7-Dimethyl-8-(D-ribityl)lumazine + 2 H2O + Orthophosphate (R04457, EC 2.5.1.78). Catalysed by 6,7-dimethyl-8-ribityllumazine synthase: GT347_00645, GT347_26355.
(7) 6,7-Dimethyl-8-(D-ribityl)lumazine <=> Riboflavin. 2 6,7-Dimethyl-8-(D-ribityl)lumazine <=> Riboflavin + 5-Amino-6-(1-D-ribitylamino)uracil (R00066, EC 2.5.1.9). Catalysed by riboflavin synthase: GT347_00635.
(8) Riboflavin <=> FMN. ATP + Riboflavin <=> ADP + FMN (R00549, EC 2.7.1.26). Catalysed by riboflavin kinase / FMN adenylyltransferase: GT347_21150.
(9) FMN <=> FAD. ATP + FMN <=> Diphosphate + FAD (R00161, EC 2.7.7.2). Catalysed by riboflavin kinase / FMN adenylyltransferase: GT347_21150.

[Reaction sequence 3]
(1) Chorismate <=> Anthranilate. Chorismate + Ammonia <=> Anthranilate + Pyruvate + H2O (R00985, EC 4.1.3.27). Catalysed by anthranilate synthase component I: GT347_11925; anthranilate synthase component II: GT347_11920. Alternatively: Chorismate + L-Glutamine <=> Anthranilate + Pyruvate + L-Glutamate (R00986, EC 4.1.3.27). Catalysed by anthranilate synthase component I: GT347_11925; anthranilate synthase component II: GT347_11920.
(2) Anthranilate <=> N-(5-Phospho-D-ribosyl)anthranilate. N-(5-Phospho-D-ribosyl)anthranilate + Diphosphate <=> Anthranilate + 5-Phospho-alpha-D-ribose 1-diphosphate (R01073, EC 2.4.2.18). Catalysed by anthranilate phosphoribosyltransferase: trpD (GT347_11915).
(3) N-(5-Phospho-D-ribosyl)anthranilate <=> 1-(2-Carboxyphenylamino)-1-deoxy-D-ribulose 5-phosphate (R03509, EC 5.3.1.24). Catalysed by phosphoribosylanthranilate isomerase: GT347_23700.
(4) 1-(2-Carboxyphenylamino)-1-deoxy-D-ribulose 5-phosphate <=> Indoleglycerol phosphate. 1-(2-Carboxyphenylamino)-1-deoxy-D-ribulose 5-phosphate <=> Indoleglycerol phosphate + CO2 + H2O (R03508, EC 4.1.1.48). Catalysed by indole-3-glycerol phosphate synthase: trpC (GT347_11910).
(5) Indoleglycerol phosphate <=> L-Tryptophan. L-Serine + Indoleglycerol phosphate <=> L-Tryptophan + D-Glyceraldehyde 3-phosphate + H2O (R02722, EC 4.2.1.20). Catalysed by tryptophan synthase alpha chain: GT347_23690; tryptophan synthase beta chain: trpB (GT347_23695).

[Reaction sequence 4]
(1) Acetyl-CoA + Oxaloacetate <=> Citrate. Citrate + CoA <=> Acetyl-CoA + H2O + Oxaloacetate (R00351, EC 2.3.3.1, 2.3.3.5). Catalysed by citrate synthase: GT347_20895, GT347_23375, GT347_24770; 2-methylcitrate synthase: prpC (GT347_22165).
(2) Citrate <=> cis-Aconitate. Citrate <=> cis-Aconitate + H2O (R01325, EC 4.2.1.3). Catalysed by aconitate hydratase 2 / 2-methylisocitrate dehydratase: acnB (GT347_23430); aconitate hydratase A / 2-methylisocitrate dehydratase: acnA (GT347_08720).
(3) cis-Aconitate <=> Isocitrate. Isocitrate <=> cis-Aconitate + H2O (R01900, EC 4.2.1.3). Catalysed by aconitate hydratase 2 / 2-methylisocitrate dehydratase: acnB; aconitate hydratase A / 2-methylisocitrate dehydratase: acnA.
(4) Isocitrate <=> Glyoxylate. Isocitrate <=> Succinate + Glyoxylate (R00479, EC 4.1.3.1). Catalysed by isocitrate/methylisocitrate lyase: aceA (GT347_24410).
(5) Acetyl-CoA + Glyoxylate <=> (S)-Malate. (S)-Malate + CoA <=> Acetyl-CoA + H2O + Glyoxylate (R00472, EC 2.3.3.9). Catalysed by malate synthase: GT347_12160.
(6) (S)-Malate <=> Oxaloacetate. (S)-Malate + NAD+ <=> Oxaloacetate + NADH + H+ (R00342, EC 1.1.1.37). Catalysed by malate dehydrogenase: GT347_23410.

[Reaction sequence 5]
(1) L-Aspartate <=> 4-Phospho-L-aspartate. ATP + L-Aspartate <=> ADP + 4-Phospho-L-aspartate (R00480, EC 2.7.2.4). Catalysed by aspartate kinase: GT347_01370.
(2) 4-Phospho-L-aspartate <=> L-Aspartate 4-semialdehyde. L-Aspartate 4-semialdehyde + Orthophosphate + NADP+ <=> 4-Phospho-L-aspartate + NADPH + H+ (R02291, EC 1.2.1.11). Catalysed by aspartate-semialdehyde dehydrogenase: asd (GT347_23715).
(3) L-Aspartate 4-semialdehyde <=> L-Homoserine. L-Homoserine + NAD+ <=> L-Aspartate 4-semialdehyde + NADH + H+ (R01773, EC 1.1.1.3). Catalysed by homoserine dehydrogenase: GT347_23815. Alternatively: L-Homoserine + NADP+ <=> L-Aspartate 4-semialdehyde + NADPH + H+ (R01775, EC 1.1.1.3). Catalysed by homoserine dehydrogenase: GT347_23815.
(4) L-Homoserine <=> O-Phospho-L-homoserine. ATP + L-Homoserine <=> ADP + O-Phospho-L-homoserine (R01771, EC 2.7.1.39). Catalysed by homoserine kinase type II: GT347_22670.
(5) O-Phospho-L-homoserine <=> L-Threonine. O-Phospho-L-homoserine + H2O <=> L-Threonine + Orthophosphate (R01466, EC 4.2.3.1). Catalysed by threonine synthase: GT347_23830.

[Reaction sequence 6 (genes listed for only part of it)]
(1) D-Glucose 1-phosphate <=> ADP-glucose. ATP + D-Glucose 1-phosphate <=> Diphosphate + ADP-glucose (R00948, EC 2.7.7.27). Catalysed by glucose-1-phosphate adenylyltransferase: glgC (GT347_04795), glgC (GT347_26900).
(2) ADP-glucose <=> Amylose. ADP-glucose + Amylose <=> ADP + Amylose (R02421, EC 2.4.1.21). Catalysed by starch synthase: glgA (GT347_04775).
(3) Amylose <=> Starch (R02110, EC 2.4.1.18). Catalysed by 1,4-alpha-glucan branching enzyme: glgB (GT347_04800).
(4) Starch <=> Maltodextrin. Starch + n H2O <=> (n+1) Maltodextrin (R11261, EC 3.2.1.68). Catalysed by isoamylase: glgX (GT347_04790).
(5) Maltodextrin <=> 1-alpha-D-[(1->4)-alpha-D-Glucosyl](n-1)-alpha-D-glucopyranoside. Reaction R01824. No gene is listed for this step.
(6) 1-alpha-D-[(1->4)-alpha-D-Glucosyl](n-1)-alpha-D-glucopyranoside <=> alpha,alpha-Trehalose. 1-alpha-D-[(1->4)-alpha-D-Glucosyl](n-1)-alpha-D-glucopyranoside + H2O <=> alpha,alpha-Trehalose + Maltodextrin (R11256, EC 3.2.1.141). Catalysed by maltooligosyltrehalose trehalohydrolase: treZ (GT347_04785).

[Reaction sequence 7]
(1) 3-Methyl-2-oxobutanoic acid + Acetyl-CoA <=> alpha-Isopropylmalate. alpha-Isopropylmalate + CoA <=> Acetyl-CoA + 3-Methyl-2-oxobutanoic acid + H2O (R01213, EC 2.3.3.13). Catalysed by 2-isopropylmalate synthase: leuA (GT347_02180).
(2) alpha-Isopropylmalate <=> (2R,3S)-3-Isopropylmalate. alpha-Isopropylmalate <=> 2-Isopropylmaleate + H2O (R03968, EC 4.2.1.33). Catalysed by 3-isopropylmalate/(R)-2-methylmalate dehydratase large subunit: GT347_05150, GT347_05945, leuC (GT347_19060), leuC (GT347_23740), GT347_26935; 3-isopropylmalate/(R)-2-methylmalate dehydratase small subunit: GT347_05950, GT347_17705, GT347_19055, leuD (GT347_23735), leuD (GT347_26930). Then: (2R,3S)-3-Isopropylmalate <=> 2-Isopropylmaleate + H2O (R04001, EC 4.2.1.33). Catalysed by 3-isopropylmalate/(R)-2-methylmalate dehydratase large subunit: GT347_05150, GT347_05945, leuC, GT347_26935; 3-isopropylmalate/(R)-2-methylmalate dehydratase small subunit: GT347_05950, GT347_17705, GT347_19055, leuD.
(3) (2R,3S)-3-Isopropylmalate => 4-Methyl-2-oxopentanoate. (2R,3S)-3-Isopropylmalate + NAD+ <=> (2S)-2-Isopropyl-3-oxosuccinate + NADH + H+ (R04426, EC 1.1.1.85). Catalysed by 3-isopropylmalate dehydrogenase: GT347_10945, leuB (GT347_23730), GT347_24995, GT347_26830. Then: 4-Methyl-2-oxopentanoate + CO2 <=> (2S)-2-Isopropyl-3-oxosuccinate (R01652). Non-enzymatic.

[Reaction sequence 8]
(1) D-Glucose 1-phosphate <=> dTDP-glucose. dTTP + D-Glucose 1-phosphate <=> Diphosphate + dTDP-glucose (R02328, EC 2.7.7.24). Catalysed by glucose-1-phosphate thymidylyltransferase: rfbA (GT347_20670).
(2) dTDP-glucose <=> dTDP-4-oxo-6-deoxy-D-glucose. dTDP-glucose <=> dTDP-4-oxo-6-deoxy-D-glucose + H2O (R06513, EC 4.2.1.46). Catalysed by dTDP-glucose 4,6-dehydratase: rfbB (GT347_20660).
(3) dTDP-4-oxo-6-deoxy-D-glucose <=> dTDP-4-dehydro-beta-L-rhamnose (R06514, EC 5.1.3.13). Catalysed by dTDP-4-dehydrorhamnose 3,5-epimerase: rfbC (GT347_20675).
(4) dTDP-4-dehydro-beta-L-rhamnose <=> dTDP-L-rhamnose. dTDP-L-rhamnose + NADP+ <=> dTDP-4-dehydro-beta-L-rhamnose + NADPH + H+ (R02777, EC 1.1.1.133). Catalysed by dTDP-4-dehydrorhamnose reductase: rfbD (GT347_20665).

[Reaction sequence 9 (genes listed for only part of it)]
(1) L-Glutamate <=> L-Glutamyl-tRNA(Glu). tRNA(Glu) + L-Glutamate + ATP <=> L-Glutamyl-tRNA(Glu) + Diphosphate + AMP (R05578, EC 6.1.1.17). Catalysed by glutamyl-tRNA synthetase: GT347_08430.
(2) L-Glutamyl-tRNA(Glu) <=> (S)-4-Amino-5-oxopentanoate. L-Glutamyl-tRNA(Glu) + NADPH + H+ <=> (S)-4-Amino-5-oxopentanoate + tRNA(Glu) + NADP+ (R04109, EC 1.2.1.70). Catalysed by glutamyl-tRNA reductase: GT347_23015.
(3) (S)-4-Amino-5-oxopentanoate <=> 5-Aminolevulinate. 5-Aminolevulinate <=> (S)-4-Amino-5-oxopentanoate (R02272, EC 5.4.3.8). Catalysed by glutamate-1-semialdehyde 2,1-aminomutase: GT347_06855, hemL (GT347_09915), GT347_19835.
(4) 5-Aminolevulinate <=> Porphobilinogen. 2 5-Aminolevulinate <=> Porphobilinogen + 2 H2O (R00036, EC 4.2.1.24). Catalysed by porphobilinogen synthase: hemB (GT347_14380).
(5) Porphobilinogen <=> Hydroxymethylbilane. Reaction R00084. No gene is listed for this step.
(6) Hydroxymethylbilane <=> Uroporphyrinogen III. Hydroxymethylbilane <=> Uroporphyrinogen III + H2O (R03165, EC 4.2.1.75). Catalysed by uroporphyrinogen-III synthase: GT347_20465.
(7) Uroporphyrinogen III <=> Coproporphyrinogen III. Uroporphyrinogen III <=> Coproporphyrinogen III + 4 CO2 (R03197, EC 4.1.1.37). Catalysed by uroporphyrinogen decarboxylase: GT347_07640.
(8) Coproporphyrinogen III <=> Protoporphyrinogen IX. Coproporphyrinogen III + Oxygen <=> Protoporphyrinogen IX + 2 CO2 + 2 H2O (R03220, EC 1.3.3.3). Catalysed by coproporphyrinogen III oxidase: hemF (GT347_03400). Alternatively: Coproporphyrinogen III + 2 S-Adenosyl-L-methionine <=> Protoporphyrinogen IX + 2 CO2 + 2 L-Methionine + 2 5'-Deoxyadenosine (R06895, EC 1.3.98.3). Catalysed by oxygen-independent coproporphyrinogen III oxidase: hemN (GT347_20685).
(9) Protoporphyrinogen IX => Protoporphyrin. Protoporphyrinogen IX + 3 Acceptor <=> Protoporphyrin + 3 Reduced acceptor (R12605, EC 1.3.99.-). Catalysed by protoporphyrinogen IX oxidase: GT347_14385.
(10) Protoporphyrin <=> Heme. Protoporphyrin + Fe2+ <=> Heme + 2 H+ (R00310, EC 4.98.1.1). Catalysed by protoporphyrin/coproporphyrin ferrochelatase: GT347_00710.

[Reaction sequence 10 (genes listed for only part of it)]
(1) L-Aspartate <=> 4-Phospho-L-aspartate. Reaction R00480 (GT347_01370), as in step 1 of reaction sequence 5.
(2) 4-Phospho-L-aspartate <=> L-Aspartate 4-semialdehyde. Reaction R02291 (asd), as in step 2 of reaction sequence 5.
(3) L-Aspartate 4-semialdehyde <=> (2S,4S)-4-Hydroxy-2,3,4,5-tetrahydrodipicolinate. L-Aspartate 4-semialdehyde + Pyruvate <=> (2S,4S)-4-Hydroxy-2,3,4,5-tetrahydrodipicolinate + H2O (R10147, EC 4.3.3.7). Catalysed by 4-hydroxy-tetrahydrodipicolinate synthase: GT347_00855, GT347_00880, GT347_04430, GT347_22025, GT347_22190, GT347_25850.
(4) (2S,4S)-4-Hydroxy-2,3,4,5-tetrahydrodipicolinate <=> 2,3,4,5-Tetrahydrodipicolinate. 2,3,4,5-Tetrahydrodipicolinate + NAD+ + H2O <=> (2S,4S)-4-Hydroxy-2,3,4,5-tetrahydrodipicolinate + NADH + H+ (R04198, EC 1.17.1.8). Catalysed by 4-hydroxy-tetrahydrodipicolinate reductase: dapB (GT347_12255). Alternatively: 2,3,4,5-Tetrahydrodipicolinate + NADP+ + H2O <=> (2S,4S)-4-Hydroxy-2,3,4,5-tetrahydrodipicolinate + NADPH + H+ (R04199, EC 1.17.1.8). Catalysed by 4-hydroxy-tetrahydrodipicolinate reductase: dapB.
(5) 2,3,4,5-Tetrahydrodipicolinate <=> LL-2,6-Diaminoheptanedioate. Reaction R07613. No gene is listed for this step.
(6) LL-2,6-Diaminoheptanedioate <=> meso-2,6-Diaminoheptanedioate (R02735, EC 5.1.1.7). Catalysed by diaminopimelate epimerase: dapF (GT347_18160).
(7) meso-2,6-Diaminoheptanedioate <=> L-Lysine. meso-2,6-Diaminoheptanedioate <=> L-Lysine + CO2 (R00451, EC 4.1.1.20). Catalysed by diaminopimelate decarboxylase: lysA (GT347_09620).

[Reaction sequence 11 (genes listed for only part of it)]
(1) D-Glyceraldehyde 3-phosphate + Pyruvate <=> 1-Deoxy-D-xylulose 5-phosphate. Pyruvate + D-Glyceraldehyde 3-phosphate <=> 1-Deoxy-D-xylulose 5-phosphate + CO2 (R05636, EC 2.2.1.7). Catalysed by 1-deoxy-D-xylulose-5-phosphate synthase: GT347_24170.
(2) 1-Deoxy-D-xylulose 5-phosphate <=> 2-C-Methyl-D-erythritol 4-phosphate. 2-C-Methyl-D-erythritol 4-phosphate + NADP+ <=> 1-Deoxy-D-xylulose 5-phosphate + NADPH + H+ (R05688, EC 1.1.1.267). Catalysed by 1-deoxy-D-xylulose-5-phosphate reductoisomerase: GT347_02630.
(3) 2-C-Methyl-D-erythritol 4-phosphate <=> 4-(Cytidine 5'-diphospho)-2-C-methyl-D-erythritol. 2-C-Methyl-D-erythritol 4-phosphate + CTP <=> 4-(Cytidine 5'-diphospho)-2-C-methyl-D-erythritol + Diphosphate (R05633, EC 2.7.7.60). Catalysed by 2-C-methyl-D-erythritol 4-phosphate cytidylyltransferase: GT347_02810.
(4) 4-(Cytidine 5'-diphospho)-2-C-methyl-D-erythritol <=> 2-Phospho-4-(cytidine 5'-diphospho)-2-C-methyl-D-erythritol. 4-(Cytidine 5'-diphospho)-2-C-methyl-D-erythritol + ATP <=> 2-Phospho-4-(cytidine 5'-diphospho)-2-C-methyl-D-erythritol + ADP (R05634, EC 2.7.1.148). Catalysed by 4-diphosphocytidyl-2-C-methyl-D-erythritol kinase: ispE (GT347_16505).
(5) 2-Phospho-4-(cytidine 5'-diphospho)-2-C-methyl-D-erythritol <=> 2-C-Methyl-D-erythritol 2,4-cyclodiphosphate. 2-Phospho-4-(cytidine 5'-diphospho)-2-C-methyl-D-erythritol <=> 2-C-Methyl-D-erythritol 2,4-cyclodiphosphate + CMP (R05637, EC 4.6.1.12). Catalysed by 2-C-methyl-D-erythritol 2,4-cyclodiphosphate synthase: GT347_02805.
(6) 2-C-Methyl-D-erythritol 2,4-cyclodiphosphate <=> 1-Hydroxy-2-methyl-2-butenyl 4-diphosphate. 2-C-Methyl-D-erythritol 2,4-cyclodiphosphate + 2 Reduced ferredoxin <=> 1-Hydroxy-2-methyl-2-butenyl 4-diphosphate + H2O + 2 Oxidized ferredoxin (R08689, EC 1.17.7.1). Catalysed by (E)-4-hydroxy-3-methylbut-2-enyl-diphosphate synthase: ispG (GT347_23955). Alternatively: 1-Hydroxy-2-methyl-2-butenyl 4-diphosphate + H2O + Oxidized flavodoxin <=> 2-C-Methyl-D-erythritol 2,4-cyclodiphosphate + Reduced flavodoxin (R10859, EC 1.17.7.3). Catalysed by (E)-4-hydroxy-3-methylbut-2-enyl-diphosphate synthase: ispG.
(7) 1-Hydroxy-2-methyl-2-butenyl 4-diphosphate <=> Isopentenyl diphosphate. Reaction R05884. No gene is listed for this step.
(8) Isopentenyl diphosphate <=> Dimethylallyl diphosphate. Reaction R01123. No gene is listed for this step.

[Reaction sequence 12 (genes listed for only part of it)]
(1) Pyruvate <=> (S)-2-Acetolactate. (S)-2-Acetolactate + CO2 <=> 2 Pyruvate (R00226, EC 2.2.1.6). Catalysed by acetolactate synthase I/II/III large subunit: GT347_02200, GT347_15555, ilvB (GT347_21470), GT347_23230, GT347_24855; acetolactate synthase I/III small subunit: ilvN (GT347_02195).
(2) (S)-2-Acetolactate <=> 3-Hydroxy-3-methyl-2-oxobutanoic acid. Reaction R05071. No gene is listed for this step.
(3) 3-Hydroxy-3-methyl-2-oxobutanoic acid <=> (R)-2,3-Dihydroxy-3-methylbutanoate. Reaction R04440. No gene is listed for this step.
(4) (R)-2,3-Dihydroxy-3-methylbutanoate <=> 3-Methyl-2-oxobutanoic acid. (R)-2,3-Dihydroxy-3-methylbutanoate <=> 3-Methyl-2-oxobutanoic acid + H2O (R04441, EC 4.2.1.9). Catalysed by dihydroxy-acid dehydratase: ilvD (GT347_23590).
(5) 3-Methyl-2-oxobutanoic acid <=> L-Valine. L-Valine + 2-Oxoglutarate <=> 3-Methyl-2-oxobutanoic acid + L-Glutamate (R01214, EC 2.6.1.42). Catalysed by branched-chain amino acid aminotransferase: GT347_14190, GT347_17660.
(6) New starting compound: 2-Oxobutanoate <=> (S)-2-Aceto-2-hydroxybutanoate. Pyruvate + 2-Oxobutanoate <=> (S)-2-Aceto-2-hydroxybutanoate + CO2 (R08648, EC 2.2.1.6). Catalysed by acetolactate synthase I/II/III large subunit: GT347_02200, GT347_15555, ilvB, GT347_23230, GT347_24855; acetolactate synthase I/III small subunit: ilvN.
(7) (S)-2-Aceto-2-hydroxybutanoate <=> (R)-3-Hydroxy-3-methyl-2-oxopentanoate. Reaction R05069. No gene is listed for this step.
(8) (R)-3-Hydroxy-3-methyl-2-oxopentanoate <=> (R)-2,3-Dihydroxy-3-methylpentanoate. Reaction R05068. No gene is listed for this step.
(9) (R)-2,3-Dihydroxy-3-methylpentanoate <=> (S)-3-Methyl-2-oxopentanoic acid. (R)-2,3-Dihydroxy-3-methylpentanoate <=> (S)-3-Methyl-2-oxopentanoic acid + H2O (R05070, EC 4.2.1.9). Catalysed by dihydroxy-acid dehydratase: ilvD.
(10) (S)-3-Methyl-2-oxopentanoic acid <=> L-Isoleucine. L-Isoleucine + 2-Oxoglutarate <=> (S)-3-Methyl-2-oxopentanoic acid + L-Glutamate (R02199, EC 2.6.1.42). Catalysed by branched-chain amino acid aminotransferase: GT347_14190, GT347_17660.

[Reaction sequence 13 (genes listed for only part of it)]
(1) Phosphoenolpyruvate + D-Erythrose 4-phosphate <=> 2-Dehydro-3-deoxy-D-arabino-heptonate 7-phosphate. Phosphoenolpyruvate + D-Erythrose 4-phosphate + H2O <=> 2-Dehydro-3-deoxy-D-arabino-heptonate 7-phosphate + Orthophosphate (R01826, EC 2.5.1.54). Catalysed by 3-deoxy-7-phosphoheptulonate synthase: GT347_18585.
(2) 2-Dehydro-3-deoxy-D-arabino-heptonate 7-phosphate <=> 3-Dehydroquinate. 2-Dehydro-3-deoxy-D-arabino-heptonate 7-phosphate <=> 3-Dehydroquinate + Orthophosphate (R03083, EC 4.2.3.4). Catalysed by 3-dehydroquinate synthase: aroB (GT347_09565).
(3) 3-Dehydroquinate <=> 3-Dehydroshikimate. 3-Dehydroquinate <=> 3-Dehydroshikimate + H2O (R03084, EC 4.2.1.10). Catalysed by 3-dehydroquinate dehydratase II: aroQ (GT347_00545), GT347_11295, GT347_23165.
(4) 3-Dehydroshikimate <=> Shikimate. Shikimate + NADP+ <=> 3-Dehydroshikimate + NADPH + H+ (R02413, EC 1.1.1.25). Catalysed by shikimate dehydrogenase: aroE (GT347_18525).
(5) Shikimate <=> Shikimate 3-phosphate. ATP + Shikimate <=> ADP + Shikimate 3-phosphate (R02412, EC 2.7.1.71). Catalysed by shikimate kinase: GT347_09570.
(6) Shikimate 3-phosphate <=> 5-O-(1-Carboxyvinyl)-3-phosphoshikimate. Phosphoenolpyruvate + Shikimate 3-phosphate <=> Orthophosphate + 5-O-(1-Carboxyvinyl)-3-phosphoshikimate (R03460, EC 2.5.1.19). Catalysed by 3-phosphoshikimate 1-carboxyvinyltransferase: GT347_19395.
(7) 5-O-(1-Carboxyvinyl)-3-phosphoshikimate <=> Chorismate. Reaction R01714. No gene is listed for this step.

[Reaction sequence 14 (genes listed for only part of it)]
(1) Chorismate <=> 4-Hydroxybenzoate. Reaction R01302. No gene is listed for this step.
(2) 4-Hydroxybenzoate + all-trans-Polyprenyl diphosphate <=> 4-Hydroxy-3-polyprenylbenzoate. all-trans-Polyprenyl diphosphate + 4-Hydroxybenzoate <=> 4-Hydroxy-3-polyprenylbenzoate + Diphosphate (R05000, EC 2.5.1.39). Catalysed by 4-hydroxybenzoate polyprenyltransferase: GT347_15165.
(3) 4-Hydroxy-3-polyprenylbenzoate <=> 2-Polyprenylphenol. Reaction R04985. No gene is listed for this step.
(4) 2-Polyprenylphenol <=> 2-Polyprenyl-6-hydroxyphenol. Reaction R08768. No gene is listed for this step.
(5) 2-Polyprenyl-6-hydroxyphenol <=> 2-Polyprenyl-6-methoxyphenol. 2-Polyprenyl-6-hydroxyphenol + S-Adenosyl-L-methionine <=> 2-Polyprenyl-6-methoxyphenol + S-Adenosyl-L-homocysteine (R08769, EC 2.1.1.222). Catalysed by 2-polyprenyl-6-hydroxyphenyl methylase / 3-demethylubiquinone-9 3-methyltransferase: ubiG (GT347_19425).
(6) 2-Polyprenyl-6-methoxyphenol <=> 2-Methoxy-6-all-trans-polyprenyl-1,4-benzoquinol. Reaction R12658. No gene is listed for this step.
(7) 2-Methoxy-6-all-trans-polyprenyl-1,4-benzoquinol <=> 5-Methoxy-2-methyl-3-(all-trans-polyprenyl)benzene-1,4-diol. S-Adenosyl-L-methionine + 2-Methoxy-6-all-trans-polyprenyl-1,4-benzoquinol <=> S-Adenosyl-L-homocysteine + 5-Methoxy-2-methyl-3-(all-trans-polyprenyl)benzene-1,4-diol (R09737, EC 2.1.1.201). Catalysed by demethylmenaquinone methyltransferase / 2-methoxy-6-polyprenyl-1,4-benzoquinol methylase: ubiE (GT347_07450).
(8) 5-Methoxy-2-methyl-3-(all-trans-polyprenyl)benzene-1,4-diol <=> 3-Demethylubiquinol. 5-Methoxy-2-methyl-3-(all-trans-polyprenyl)benzene-1,4-diol + Reduced acceptor + Oxygen <=> 3-Demethylubiquinol + Acceptor + H2O (R12067, EC 1.14.99.60). Catalysed by 3-demethoxyubiquinol 3-hydroxylase: coq7 (GT347_09965).
(9) 3-Demethylubiquinol <=> Ubiquinol. S-Adenosyl-L-methionine + 3-Demethylubiquinol <=> S-Adenosyl-L-homocysteine + Ubiquinol (R12657, EC 2.1.1.64). Catalysed by 2-polyprenyl-6-hydroxyphenyl methylase / 3-demethylubiquinone-9 3-methyltransferase: ubiG.

[Reaction sequence 15 (genes listed for only part of it)]
(1) Ammonia <=> L-Glutamine. ATP + L-Glutamate + Ammonia <=> ADP + Orthophosphate + L-Glutamine (R00253, EC 6.3.1.2). Catalysed by glutamine synthetase: GT347_06315.
(2) L-Glutamine <=> Carbamoyl phosphate. 2 ATP + L-Glutamine + HCO3- + H2O <=> 2 ADP + Orthophosphate + L-Glutamate + Carbamoyl phosphate (R00575, EC 6.3.5.5). Catalysed by carbamoyl-phosphate synthase large subunit: carB (GT347_02575); carbamoyl-phosphate synthase small subunit: carA (GT347_02580).
(3) Carbamoyl phosphate <=> L-Citrulline. Carbamoyl phosphate + L-Ornithine <=> Orthophosphate + L-Citrulline (R01398, EC 2.1.3.3). Catalysed by ornithine carbamoyltransferase: argF (GT347_04855).
(4) L-Citrulline <=> N-(L-Arginino)succinate. ATP + L-Citrulline + L-Aspartate <=> AMP + Diphosphate + N-(L-Arginino)succinate (R01954, EC 6.3.4.5). Catalysed by argininosuccinate synthase: argG (GT347_08480).
(5) N-(L-Arginino)succinate <=> L-Arginine. N-(L-Arginino)succinate <=> Fumarate + L-Arginine (R01086, EC 4.3.2.1). Catalysed by argininosuccinate lyase: GT347_10760, argH (GT347_22710).
(6) L-Arginine <=> CO2 + Ammonia. Reaction R13308. No gene is listed for this step.

[Reaction sequence 16 (genes listed for only part of it)]
(1) L-Valine <=> 3-Methyl-2-oxobutanoic acid. Reaction R01214 (GT347_14190, GT347_17660), as in step 5 of reaction sequence 12.
(2) 3-Methyl-2-oxobutanoic acid <=> 2-Dehydropantoate. 5,10-Methylenetetrahydrofolate + 3-Methyl-2-oxobutanoic acid + H2O <=> Tetrahydrofolate + 2-Dehydropantoate (R01226, EC 2.1.2.11). Catalysed by 3-methyl-2-oxobutanoate hydroxymethyltransferase: panB (GT347_23295).
(3) 2-Dehydropantoate <=> (R)-Pantoate. (R)-Pantoate + NADP+ <=> 2-Dehydropantoate + NADPH + H+ (R02472, EC 1.1.1.169). Catalysed by 2-dehydropantoate 2-reductase: GT347_00475, GT347_10730, GT347_26615.
(4) New starting compound: L-Aspartate <=> beta-Alanine. Reaction R00489. No gene is listed for this step.
(5) (R)-Pantoate + beta-Alanine <=> Pantothenate. ATP + (R)-Pantoate + beta-Alanine <=> AMP + Diphosphate + Pantothenate (R02473, EC 6.3.2.1). Catalysed by pantoate--beta-alanine ligase: GT347_23275.

[Reaction sequence 17 (genes listed for only part of it)]
(1) Dimethylallyl diphosphate + Isopentenyl diphosphate <=> Geranyl diphosphate. Dimethylallyl diphosphate + Isopentenyl diphosphate <=> Diphosphate + Geranyl diphosphate (R01658, EC 2.5.1.1). Catalysed by farnesyl diphosphate synthase: GT347_24165.
(2) Geranyl diphosphate + Isopentenyl diphosphate <=> trans,trans-Farnesyl diphosphate. Geranyl diphosphate + Isopentenyl diphosphate <=> Diphosphate + trans,trans-Farnesyl diphosphate (R02003, EC 2.5.1.10). Catalysed by farnesyl diphosphate synthase: GT347_24165.
(3) trans,trans-Farnesyl diphosphate + Isopentenyl diphosphate <=> Geranylgeranyl diphosphate. Reaction R02061. No gene is listed for this step.

[Further reactions]
* 3-Oxo-OPC8-CoA <=> OPC6-CoA. OPC6-CoA + Acetyl-CoA <=> CoA + 3-Oxo-OPC8-CoA (R07891, EC 2.3.1.16). Catalysed by acetyl-CoA acyltransferase: GT347_22325.
* 3-Oxo-OPC6-CoA <=> OPC4-CoA. OPC4-CoA + Acetyl-CoA <=> CoA + 3-Oxo-OPC6-CoA (R07895, EC 2.3.1.16). Catalysed by acetyl-CoA acyltransferase: GT347_22325.
* 3-Oxo-OPC4-CoA <=> (+)-7-Isojasmonic acid CoA. (+)-7-Isojasmonic acid CoA + Acetyl-CoA <=> CoA + 3-Oxo-OPC4-CoA (R07899, EC 2.3.1.16). Catalysed by acetyl-CoA acyltransferase: GT347_22325.
* Geranylgeranyl diphosphate <=> Prephytoene diphosphate. 2 Geranylgeranyl diphosphate <=> Diphosphate + Prephytoene diphosphate (R02065, EC 2.5.1.32). Catalysed by 15-cis-phytoene synthase: hpnD (GT347_23450).
* Prephytoene diphosphate <=> 15-cis-Phytoene. Prephytoene diphosphate <=> Diphosphate + 15-cis-Phytoene (R04218, EC 2.5.1.32). Catalysed by 15-cis-phytoene synthase: hpnD.
* Acetyl-CoA <=> Acetoacetyl-CoA. 2 Acetyl-CoA <=> CoA + Acetoacetyl-CoA (R00238, EC 2.3.1.16, 2.3.1.9). Catalysed by acetyl-CoA C-acetyltransferase: GT347_04115, GT347_15655, GT347_22325.
* 2-Phosphoglycolate <=> Glycolate. 2-Phosphoglycolate + H2O <=> Glycolate + Orthophosphate (R01334, EC 3.1.3.18). Catalysed by phosphoglycolate phosphatase: GT347_08625, gph (GT347_11930).
* Glycolate + Oxygen <=> Glyoxylate + Hydrogen peroxide (R00475, EC 1.1.3.15). Catalysed by glycolate dehydrogenase FAD-linked subunit: GT347_10485; glycolate dehydrogenase FAD-binding subunit: glcE (GT347_14110); glycolate dehydrogenase iron-sulfur subunit: glcF (GT347_14120).
* Hydrogen peroxide <=> Oxygen. 2 Hydrogen peroxide <=> Oxygen + 2 H2O (R00009, EC 1.11.1.6). Catalysed by catalase: GT347_11945.
* Glyoxylate + L-Glutamate <=> 2-Oxoglutarate + Glycine. Glycine + 2-Oxoglutarate <=> Glyoxylate + L-Glutamate (R00372, EC 2.6.1.-). Catalysed by 2-aminoadipate transaminase: GT347_02880, GT347_10365, GT347_10380.
* Glycine <=> L-Serine. 5,10-Methylenetetrahydrofolate + Glycine + H2O <=> Tetrahydrofolate + L-Serine (R00945, EC 2.1.2.1). Catalysed by glycine hydroxymethyltransferase: GT347_14145, GT347_19795.
* Hydroxypyruvate <=> D-Glycerate. D-Glycerate + NAD+ <=> Hydroxypyruvate + NADH + H+ (R01388, EC 1.1.1.29, 1.1.1.81). Catalysed by glycerate dehydrogenase: GT347_17095; glyoxylate/hydroxypyruvate reductase: GT347_04020, GT347_11300, GT347_13750, GT347_16610, GT347_24680.
* Hydroxypyruvate <=> D-Glycerate. D-Glycerate + NADP+ <=> Hydroxypyruvate + NADPH + H+ (R01392, EC 1.1.1.79, 1.1.1.81). Catalysed by glyoxylate/hydroxypyruvate reductase: GT347_04020, GT347_11300, GT347_13750, GT347_16610, GT347_24680.
* Glycine <=> Ammonia. Glycine + Tetrahydrofolate + NAD+ <=> 5,10-Methylenetetrahydrofolate + Ammonia + CO2 + NADH + H+ (R01221, EC 1.4.1.27). Catalysed by dihydrolipoyl dehydrogenase: lpdA (GT347_03765), lpdA (GT347_23890); glycine cleavage system H protein: gcvH (GT347_10805).
* Demethylmenaquinol <=> Menaquinol. Demethylmenaquinol + S-Adenosyl-L-methionine <=> Menaquinol + S-Adenosyl-L-homocysteine (R09736, EC 2.1.1.163). Catalysed by demethylmenaquinone methyltransferase / 2-methoxy-6-polyprenyl-1,4-benzoquinol methylase: ubiE.
* D-Fructose 6-phosphate <=> D-Mannose 6-phosphate. D-Mannose 6-phosphate <=> D-Fructose 6-phosphate (R00772, EC 5.3.1.8). Catalysed by mannose-1-phosphate guanylyltransferase / mannose-6-phosphate isomerase: GT347_20495.
* D-Mannose 6-phosphate <=> D-Mannose 1-phosphate (R01818, EC 5.4.2.8). Catalysed by phosphomannomutase: GT347_03710.
* D-Mannose 1-phosphate <=> GDP-mannose. GTP + D-Mannose 1-phosphate <=> Diphosphate + GDP-mannose (R00885, EC 2.7.7.13). Catalysed by mannose-1-phosphate guanylyltransferase / mannose-6-phosphate isomerase: GT347_20495.
* Uroporphyrinogen III <=> Precorrin 2. 2 S-Adenosyl-L-methionine + Uroporphyrinogen III <=> 2 S-Adenosyl-L-homocysteine + Precorrin 2 (R03194, EC 2.1.1.107). Catalysed by uroporphyrin-III C-methyltransferase: cobA (GT347_26080); uroporphyrin-III C-methyltransferase: GT347_20460.
* Anthraniloyl-CoA <=> 2-Methylquinolin-4-ol. Anthraniloyl-CoA + 2 Malonyl-CoA <=> 2-Methylquinolin-4-ol + 3 CO2 + 3 CoA (R12049, EC 2.3.1.-). Catalysed by acyl carrier protein: acpP (GT347_08570).
* Indoleglycerol phosphate <=> Indole. Indoleglycerol phosphate <=> Indole + D-Glyceraldehyde 3-phosphate (R02340, EC 4.2.1.20). Catalysed by tryptophan synthase alpha chain: GT347_23690; tryptophan synthase beta chain: trpB.
* L-Methionine <=> S-Adenosyl-L-methionine. Orthophosphate + Diphosphate + S-Adenosyl-L-methionine <=> ATP + L-Methionine + H2O (R00177, EC 2.5.1.6). Catalysed by S-adenosylmethionine synthetase: GT347_09690.
* L-Tryptophan <=> Tryptamine. L-Tryptophan <=> Tryptamine + CO2 (R00685, EC 4.1.1.105, 4.1.1.28). Catalysed by aromatic-L-amino-acid/L-tryptophan decarboxylase: GT347_02115.
* L-Serine <=> O-Acetyl-L-serine. L-Serine + Acetyl-CoA <=> O-Acetyl-L-serine + CoA (R00586, EC 2.3.1.30). Catalysed by serine O-acetyltransferase: GT347_19510, GT347_25455, cysE (GT347_25945).
* Chorismate <=> Prephenate (R01715, EC 5.4.99.5). Catalysed by chorismate mutase / prephenate dehydratase: pheA (GT347_19405).
* Prephenate <=> Phenylpyruvate. Prephenate <=> Phenylpyruvate + H2O + CO2 (R01373, EC 4.2.1.51). Catalysed by chorismate mutase / prephenate dehydratase: pheA.
* Phenylpyruvate <=> L-Phenylalanine. L-Phenylalanine + 2-Oxoglutarate <=> Phenylpyruvate + L-Glutamate (R00694, EC 2.6.1.1, 2.6.1.9). Catalysed by aspartate aminotransferase: GT347_11390, GT347_11450, GT347_16620, GT347_16740, GT347_22090, GT347_22365; histidinol-phosphate aminotransferase: GT347_02995, GT347_09455.
* L-Arogenate <=> L-Phenylalanine. L-Arogenate <=> L-Phenylalanine + H2O + CO2 (R00691, EC 4.2.1.51). Catalysed by chorismate mutase / prephenate dehydratase: pheA.
* L-Glutamate + L-Cysteine => gamma-L-Glutamyl-L-cysteine. ATP + L-Glutamate + L-Cysteine <=> ADP + Orthophosphate + gamma-L-Glutamyl-L-cysteine (R00894, EC 6.3.2.2). Catalysed by glutamate---cysteine ligase: gshA (GT347_00580), gshA (GT347_12220).
* L-Histidine => Hercynine. L-Histidine + 3 S-Adenosyl-L-methionine + H+ <=> Hercynine + 3 S-Adenosyl-L-homocysteine (R01169, EC 2.1.1.44). Catalysed by L-histidine Nalpha-methyltransferase: egtD (GT347_04675).
* trans,trans-Farnesyl diphosphate <=> di-trans,poly-cis-Undecaprenyl diphosphate. trans,trans-Farnesyl diphosphate + 8 Isopentenyl diphosphate <=> di-trans,poly-cis-Undecaprenyl diphosphate + 8 Diphosphate (R06447, EC 2.5.1.31). Catalysed by undecaprenyl diphosphate synthase: uppS (GT347_02640), uppS (GT347_20510).
* trans,trans-Farnesyl diphosphate <=> all-trans-Octaprenyl diphosphate. trans,trans-Farnesyl diphosphate + 5 Isopentenyl diphosphate <=> all-trans-Octaprenyl diphosphate + 5 Diphosphate (R09248, EC 2.5.1.90). Catalysed by octaprenyl-diphosphate synthase: GT347_09110.
* S-Farnesyl protein <=> Protein C-terminal S-farnesyl-L-cysteine. S-Farnesyl protein + H2O <=> Protein C-terminal S-farnesyl-L-cysteine + Peptide (R09845, EC 3.4.24.84). Catalysed by STE24 endopeptidase: GT347_21335.
* Acyl-carrier protein + Malonyl-CoA <=> Malonyl-[acyl-carrier protein]. Malonyl-CoA + Acyl-carrier protein <=> CoA + Malonyl-[acyl-carrier protein] (R01626, EC 2.3.1.39). Catalysed by [acyl-carrier-protein] S-malonyltransferase: fabD (GT347_08580).
* Acetyl-CoA <=> Malonyl-CoA. ATP + Acetyl-CoA + HCO3- <=> ADP + Orthophosphate + Malonyl-CoA (R00742, EC 6.4.1.2). Catalysed by acetyl-CoA carboxylase, biotin carboxylase subunit: accC (GT347_18610); acetyl-CoA carboxylase carboxyl transferase subunit alpha: GT347_01380; acetyl-CoA carboxylase carboxyl transferase subunit beta: GT347_23685; acetyl-CoA carboxylase biotin carboxyl carrier protein: GT347_18605; acetyl-CoA/propionyl-CoA/long-chain acyl-CoA carboxylase, biotin carboxylase, biotin carboxyl carrier protein: GT347_17610.
* Acetaldehyde <=> Acetate. Acetaldehyde + NAD+ + H2O <=> Acetate + NADH + H+ (R00710, EC 1.2.1.3). Catalysed by aldehyde dehydrogenase (NAD+): GT347_06370, GT347_17840, GT347_24990.
* Acetate <=> Acetyl-CoA. ATP + Acetate + CoA <=> AMP + Diphosphate + Acetyl-CoA (R00235, EC 6.2.1.1). Catalysed by acetyl-CoA synthetase: acs (GT347_23570).

This pathway is Biosynthesis of secondary metabolites - Xylophilus rhododendri.
KEGG pathway xyk01110
Class: Pathway map
